Sulfur cycle - Pseudoalteromonas lipolytica
KEGG pathway pdj01320
Organism: Pseudoalteromonas lipolytica (Prokaryotes > Bacteria > other Gammaproteobacteria > Pseudoalteromonas)
Derived from the reference map by orthology, which does not show that the pathway is active here.
Class: Pathway map

Assimilatory sulfate reduction, sulfate => H2S (module M00176, complete in this genome)
1. Sulfate => Adenylyl sulfate. ATP + Sulfate <=> Diphosphate + Adenylyl sulfate (R00529, EC 2.7.7.4). Catalysed by sulfate adenylyltransferase subunit 1: cysN (D0907_01885); sulfate adenylyltransferase subunit 2: cysD (D0907_01890).
2. Adenylyl sulfate => 3'-Phosphoadenylyl sulfate. ATP + Adenylyl sulfate <=> ADP + 3'-Phosphoadenylyl sulfate (R00509, EC 2.7.1.25). Catalysed by adenylylsulfate kinase: cysC (D0907_01875).
3. 3'-Phosphoadenylyl sulfate => Sulfite. Thioredoxin + 3'-Phosphoadenylyl sulfate <=> Thioredoxin disulfide + Sulfite + Adenosine 3',5'-bisphosphate (R02021, EC 1.8.4.8). Catalysed by phosphoadenosine phosphosulfate reductase: D0907_01205.
4. Sulfite => Hydrogen sulfide. Hydrogen sulfide + 3 NADP+ + 3 H2O <=> Sulfite + 3 NADPH + 3 H+ (R00858, EC 1.8.1.2). Catalysed by sulfite reductase (NADPH) flavoprotein alpha-component: D0907_01195; sulfite reductase (NADPH) hemoprotein beta-component: cysI (D0907_01200).

Further reactions
- Hydrogen sulfide => L-Cysteine. O-Acetyl-L-serine + Hydrogen sulfide <=> L-Cysteine + Acetate (R00897, EC 2.5.1.47). Catalysed by cysteine synthase: cysK (D0907_06670).

Modules complete in this genome
- Cysteine biosynthesis, serine => cysteine (M00021)
- Assimilatory sulfate reduction, sulfate => H2S (M00176)
